Model Exported from COBRA Toolbox (hongzhonglu/yeast_GEM_multi_omics_analysis): Transport [c, e]
Organism: Saccharomyces cerevisiae S288C
241 reactions and 109 genes.

reaction | equation | compartment | EC | gene rule | PMID
r_0227: ATPase, cytosolic | ATP + H2O => ADP + H+ + phosphate | cytoplasm | - | (PMP1 [YCR024C-A] and PMP2 [YEL017C-A] and PMA1 [YGL008C]) or (PMP1 [YCR024C-A] and PMP2 [YEL017C-A] and PMA2 [YPL036W]) or YND1 [YER005W] | -
r_1096: (R)-mevalonate transport | (R)-mevalonate (s_0029) <=> (R)-mevalonate (s_0028) | cytoplasm | - | AQR1 [YNL065W] or JEN1 [YKL217W] | -
r_1097: (R,R)-butanediol transport | (R,R)-2,3-butanediol (s_0035) <=> (R,R)-2,3-butanediol (s_0036) | cytoplasm | - | - | -
r_1098: 2-methylbutyl transport | 2-methylbutyl acetate (s_0172) => 2-methylbutyl acetate (s_0173) | cytoplasm | - | - | -
r_1103: 5-formyltetrahydrofolic acid transport | 5-formyltetrahydrofolic acid (s_0320) <=> 5-formyltetrahydrofolic acid (s_0319) | cytoplasm | - | - | -
r_1107: acetic ester transport | ethyl acetate (s_0685) => ethyl acetate (s_0686) | cytoplasm | - | - | -
r_1108: adenine transport | adenine (s_0384) + H+ (s_0796) => adenine (s_0383) + H+ (s_0794) | cytoplasm | - | FCY2 [YER056C] or FCY21 [YER060W] or FCY22 [YER060W-A] | -
r_1109: adenosine transport | adenosine (s_0387) + H+ (s_0796) => adenosine (s_0386) + H+ (s_0794) | cytoplasm | - | FUN26 [YAL022C] | -
r_1115: ammonia transport | ammonium (s_0420) <=> ammonium (s_0419) | cytoplasm | - | ATO3 [YDR384C] or MEP1 [YGR121C] or MEP2 [YNL142W] or MEP3 [YPR138C] | -
r_1119: biotin uptake | biotin (s_0452) + H+ (s_0796) => biotin (s_0451) + H+ (s_0794) | cytoplasm | - | VHT1 [YGR065C] | -
r_1132: cytidine transport | cytidine (s_0544) + H+ (s_0796) => cytidine (s_0543) + H+ (s_0794) | cytoplasm | - | FUN26 [YAL022C] | -
r_1133: cytosine transport | cytosine (s_0546) + H+ (s_0796) => cytosine (s_0545) + H+ (s_0794) | cytoplasm | - | FCY2 [YER056C] or FCY21 [YER060W] or FCY22 [YER060W-A] or TPN1 [YGL186C] | -
r_1134: D-fructose transport | D-fructose (s_0554) => D-fructose (s_0553) | cytoplasm | - | HXT15 [YDL245C] or HXT7 [YDR342C] or HXT6 [YDR343C] or HXT3 [YDR345C] or HXT13 [YEL069C] or HXT10 [YFL011W] or HXT4 [YHR092C] or HXT1 [YHR094C] or HXT5 [YHR096C] or HXT8 [YJL214W] or HXT9 [YJL219W] or HXT16 [YJR158W] or HXT2 [YMR011W] or HXT17 [YNR072W] or HXT11 [YOL156W] | -
r_1139: D-mannose transport | D-mannose (s_0572) + H+ (s_0796) => D-mannose (s_0571) + H+ (s_0794) | cytoplasm | - | HXT15 [YDL245C] or HXT7 [YDR342C] or HXT1 [YHR094C] or HXT6 [YDR343C] or HXT3 [YDR345C] or HXT13 [YEL069C] or HXT10 [YFL011W] or HXT5 [YHR096C] or HXT8 [YJL214W] or HXT9 [YJL219W] or HXT16 [YJR158W] or HXT17 [YNR072W] or HXT11 [YOL156W] | -
r_1146: episterol transport | episterol (s_0659) <=> episterol (s_0657) | cytoplasm | - | PDR11 [YIL013C] or AUS1 [YOR011W] | -
r_1147: ergosterol transport | ergosterol (s_0668) <=> ergosterol (s_0666) | cytoplasm | - | PDR11 [YIL013C] or AUS1 [YOR011W] | -
r_1149: ethanolamine transport | ethanolamine (s_0684) <=> ethanolamine (s_0683) | cytoplasm | - | HNM1 [YGL077C] | -
r_1161: fecosterol transport | fecosterol (s_0702) <=> fecosterol (s_0700) | cytoplasm | - | PDR11 [YIL013C] or AUS1 [YOR011W] | -
r_1164: folic acid transport | folate (s_0720) <=> folate (s_0719) | cytoplasm | - | - | -
r_1166: glucose transport | D-glucose (s_0565) => D-glucose (s_0563) | cytoplasm | - | HXT15 [YDL245C] or MPH2 [YDL247W] or HXT7 [YDR342C] or HXT6 [YDR343C] or HXT3 [YDR345C] or STL1 [YDR536W] or HXT13 [YEL069C] or HXT10 [YFL011W] or HXT4 [YHR092C] or HXT1 [YHR094C] or HXT5 [YHR096C] or HXT8 [YJL214W] or HXT9 [YJL219W] or HXT16 [YJR158W] or MPH3 [YJR160C] or GAL2 [YLR081W] or HXT2 [YMR011W] or HXT17 [YNR072W] or HXT11 [YOL156W] or CIN10 [YDR387C] | -
r_1167: glutathione transport | glutathione (s_0751) => glutathione (s_0750) | cytoplasm | - | OPT1 [YJL212C] | -
r_1173: glycine transport | H+ (s_0796) + L-glycine (s_1004) <=> H+ (s_0794) + L-glycine (s_1003) | cytoplasm | - | AGP1 [YCL025C] or GAP1 [YKR039W] or TAT2 [YOL020W] or PUT4 [YOR348C] or DIP5 [YPL265W] | -
r_1176: guanine transport | guanine (s_0788) + H+ (s_0796) <=> guanine (s_0787) + H+ (s_0794) | cytoplasm | - | FCY2 [YER056C] or FCY21 [YER060W] or FCY22 [YER060W-A] | -
r_1177: inositol transport | H+ (s_0796) + myo-inositol (s_1154) => H+ (s_0794) + myo-inositol (s_1153) | cytoplasm | - | ITR1 [YDR497C] or ITR2 [YOL103W] | -
r_1178: iron (II) transport | iron(2+) (s_0925) => iron(2+) (s_0924) | cytoplasm | - | FET4 [YMR319C] or FET3 [YMR058W] | -
r_1180: isoamyl acetate transport | isoamyl acetate (s_0927) => isoamyl acetate (s_0928) | cytoplasm | - | - | -
r_1181: isobutyl acetate transport | isobutyl acetate (s_0935) => isobutyl acetate (s_0936) | cytoplasm | - | - | -
r_1183: L-alanine transport | H+ (s_0796) + L-alanine (s_0956) <=> H+ (s_0794) + L-alanine (s_0955) | cytoplasm | - | AGP1 [YCL025C] or GAP1 [YKR039W] or PUT4 [YOR348C] or DIP5 [YPL265W] | -
r_1184: L-arganine transport | H+ (s_0796) + L-arginine (s_0966) <=> H+ (s_0794) + L-arginine (s_0965) | cytoplasm | - | CAN1 [YEL063C] or GAP1 [YKR039W] or ALP1 [YNL270C] | -
r_1186: L-asparagine transport | H+ (s_0796) + L-asparagine (s_0970) <=> H+ (s_0794) + L-asparagine (s_0969) | cytoplasm | - | AGP1 [YCL025C] or GNP1 [YDR508C] or GAP1 [YKR039W] or DIP5 [YPL265W] | -
r_1190: L-aspartate transport | H+ (s_0796) + L-aspartate (s_0974) <=> H+ (s_0794) + L-aspartate (s_0973) | cytoplasm | - | AGP3 [YFL055W] or GAP1 [YKR039W] or DIP5 [YPL265W] | -
r_1191: L-carnitine transport | (R)-carnitine (s_0022) <=> (R)-carnitine (s_0021) | cytoplasm | - | AGP2 [YBR132C] | -
r_1192: L-cystine transport | H+ (s_0796) + L-cysteine (s_0982) <=> H+ (s_0794) + L-cysteine (s_0981) | cytoplasm | - | BAP2 [YBR068C] or TAT1 [YBR069C] or AGP1 [YCL025C] or BAP3 [YDR046C] or GNP1 [YDR508C] or GAP1 [YKR039W] or TAT2 [YOL020W] | -
r_1196: L-glutamate transport | H+ (s_0796) + L-glutamate (s_0992) <=> H+ (s_0794) + L-glutamate (s_0991) | cytoplasm | - | AGP1 [YCL025C] or AGP3 [YFL055W] or GAP1 [YKR039W] or DIP5 [YPL265W] | -
r_1199: L-glutamine transport | H+ (s_0796) + L-glutamine (s_1000) <=> H+ (s_0794) + L-glutamine (s_0999) | cytoplasm | - | AGP1 [YCL025C] or GNP1 [YDR508C] or GAP1 [YKR039W] or DIP5 [YPL265W] | -
r_1201: L-histidine transport | H+ (s_0796) + L-histidine (s_1007) <=> H+ (s_0794) + L-histidine (s_1006) | cytoplasm | - | TAT1 [YBR069C] or HIP1 [YGR191W] or GAP1 [YKR039W] | -
r_1205: L-isoleucine transport | H+ (s_0796) + L-isoleucine (s_1017) <=> H+ (s_0794) + L-isoleucine (s_1016) | cytoplasm | - | BAP2 [YBR068C] or TAT1 [YBR069C] or AGP1 [YCL025C] or BAP3 [YDR046C] or GAP1 [YKR039W] | -
r_1211: L-leucine transport | H+ (s_0796) + L-leucine (s_1022) <=> H+ (s_0794) + L-leucine (s_1021) | cytoplasm | - | BAP2 [YBR068C] or TAT1 [YBR069C] or AGP1 [YCL025C] or BAP3 [YDR046C] or GNP1 [YDR508C] or GAP1 [YKR039W] | -
r_1213: L-lysine transport | H+ (s_0796) + L-lysine (s_1026) <=> H+ (s_0794) + L-lysine (s_1025) | cytoplasm | - | GAP1 [YKR039W] or LYP1 [YNL268W] | -
r_1214: L-methionine transport | H+ (s_0796) + L-methionine (s_1030) <=> H+ (s_0794) + L-methionine (s_1029) | cytoplasm | - | BAP2 [YBR068C] or AGP1 [YCL025C] or BAP3 [YDR046C] or GNP1 [YDR508C] or MUP1 [YGR055W] or MUP3 [YHL036W] or GAP1 [YKR039W] | -
r_1215: L-phenylalanine transport | H+ (s_0796) + L-phenylalanine (s_1033) <=> H+ (s_0794) + L-phenylalanine (s_1032) | cytoplasm | - | BAP2 [YBR068C] or AGP1 [YCL025C] or BAP3 [YDR046C] or GAP1 [YKR039W] or TAT2 [YOL020W] | -
r_1217: L-serine transport | H+ (s_0796) + L-serine (s_1041) <=> H+ (s_0794) + L-serine (s_1039) | cytoplasm | - | AGP1 [YCL025C] or GNP1 [YDR508C] or AGP3 [YFL055W] or GAP1 [YKR039W] or DIP5 [YPL265W] or TMS1 [YDR105C] | -
r_1218: L-threonine transport | H+ (s_0796) + L-threonine (s_1046) <=> H+ (s_0794) + L-threonine (s_1045) | cytoplasm | - | AGP1 [YCL025C] or GNP1 [YDR508C] or GAP1 [YKR039W] | -
r_1219: L-tryptophan transport | H+ (s_0796) + L-tryptophan (s_1049) <=> H+ (s_0794) + L-tryptophan (s_1048) | cytoplasm | - | BAP2 [YBR068C] or TAT1 [YBR069C] or BAP3 [YDR046C] or GAP1 [YKR039W] or TAT2 [YOL020W] | -
r_1223: L-tyrosine transport | H+ (s_0796) + L-tyrosine (s_1052) <=> H+ (s_0794) + L-tyrosine (s_1051) | cytoplasm | - | BAP2 [YBR068C] or TAT1 [YBR069C] or AGP1 [YCL025C] or BAP3 [YDR046C] or GAP1 [YKR039W] or TAT2 [YOL020W] | -
r_1224: L-valine transport | H+ (s_0796) + L-valine (s_1057) <=> H+ (s_0794) + L-valine (s_1056) | cytoplasm | - | BAP2 [YBR068C] or TAT1 [YBR069C] or AGP1 [YCL025C] or BAP3 [YDR046C] or GAP1 [YKR039W] | -
r_1225: lanosterol transport | lanosterol (s_1061) <=> lanosterol (s_1059) | cytoplasm | - | PDR11 [YIL013C] or AUS1 [YOR011W] | -
r_1235: nicotinate transport | nicotinate (s_1220) <=> nicotinate (s_1219) | cytoplasm | - | TNA1 [YGR260W] | -
r_1241: pantothenate transport | (R)-pantothenate (s_0032) + H+ (s_0796) <=> (R)-pantothenate (s_0031) + H+ (s_0794) | cytoplasm | - | FEN2 [YCR028C] | -
r_1243: phenethyl acetate transport | phenethyl acetate (s_1316) => phenethyl acetate (s_1317) | cytoplasm | - | - | -
r_1244: phosphate transport | H+ (s_0796) + phosphate (s_1324) <=> H+ (s_0794) + phosphate (s_1322) | cytoplasm | - | PHO89 [YBR296C] or PHO87 [YCR037C] or PHO90 [YJL198W] or PHO84 [YML123C] or PHO91 [YNR013C] | -
r_1249: potassium transport | H+ (s_0796) + potassium (s_1374) <=> H+ (s_0794) + potassium (s_1373) | cytoplasm | - | NHX1 [YDR456W] or TRK1 [YJL129C] | -
r_1253: pyridoxine symport | H+ (s_0796) + pyridoxine (s_1397) <=> H+ (s_0794) + pyridoxine (s_1396) | cytoplasm | - | TPN1 [YGL186C] | -
r_1255: S-adenosyl-L-methionine transport | H+ (s_0796) + S-adenosyl-L-methionine (s_1418) => H+ (s_0794) + S-adenosyl-L-methionine (s_1416) | cytoplasm | - | SAM3 [YPL274W] | -
r_1257: S-methylmethionine permease | H+ (s_0796) + S-methyl-L-methionine (s_1425) => H+ (s_0794) + S-methyl-L-methionine (s_1424) | cytoplasm | - | MMP1 [YLL061W] | -
r_1258: sodium proton antiporter | H+ (s_0796) + sodium (s_1437) <=> H+ (s_0794) + sodium (s_1438) | cytoplasm | - | NHX1 [YDR456W] or NHA1 [YLR138W] | -
r_1262: spermine transport | H+ (s_0794) + spermine (s_1443) <=> H+ (s_0796) + spermine (s_1442) | cytoplasm | - | TPO2 [YGR138C] or TPO1 [YLL028W] or TPO4 [YOR273C] or TPO3 [YPR156C] | -
r_1266: sulfate uniport | sulphate (s_1468) => sulphate (s_1467) | cytoplasm | - | SUL1 [YBR294W] or SUL2 [YLR092W] | -
r_1267: sulfite transport | sulphite (s_1469) => sulphite (s_1470) | cytoplasm | - | SSU1 [YPL092W] | -
r_1268: taurine transport | taurine (s_1471) <=> taurine (s_1472) | cytoplasm | - | - | -
r_1270: thiamine transport | H+ (s_0796) + thiamine (s_1490) => H+ (s_0794) + thiamine (s_1489) | cytoplasm | - | THI7 [YLR237W] or NRT1 [YOR071C] or THI72 [YOR192C] | -
r_1272: uracil transport | H+ (s_0796) + uracil (s_1551) => H+ (s_0794) + uracil (s_1550) | cytoplasm | - | FUR4 [YBR021W] | -
r_1274: uridine transport | H+ (s_0796) + uridine (s_1557) => H+ (s_0794) + uridine (s_1556) | cytoplasm | - | FUI1 [YBL042C] | -
r_1277: water diffusion | H2O (s_0805) <=> H2O (s_0803) | cytoplasm | - | AQY2 [YLL052C] or AQY1 [YPR192W] | -
r_1573: 2-isopropylmalate transport | 2-isopropylmalate (s_0162) <=> 2-isopropylmalate (s_0163) | cytoplasm | - | - | -
r_1575: 2-methyl-1-butanol transport | 2-methylbutanol (s_0169) <=> 2-methylbutanol (s_0170) | cytoplasm | - | - | -
r_1578: 2-methylbutanal transport | 2-methylbutanal (s_0166) <=> 2-methylbutanal (s_0167) | cytoplasm | - | - | -
r_1582: 2-methylpropanal transport | isobutyraldehyde (s_0937) <=> isobutyraldehyde (s_0938) | cytoplasm | - | - | -
r_1590: 2-phenylethanol transport | 2-phenylethanol (s_0186) <=> 2-phenylethanol (s_0185) | cytoplasm | - | - | -
r_1597: 3-methyl-oxopentanoate trasport | (S)-3-methyl-2-oxopentanoate (s_0058) <=> (S)-3-methyl-2-oxopentanoate (s_0056) | cytoplasm | - | - | -
r_1599: 3-methylbutanal transport | 3-methylbutanal (s_0234) <=> 3-methylbutanal (s_0235) | cytoplasm | - | - | -
r_1605: 4-aminobenzoate transport | 4-aminobenzoate (s_0271) <=> 4-aminobenzoate (s_0272) | cytoplasm | - | - | -
r_1628: 7,8-diaminononanoate transport | 7,8-diaminononanoate (s_0342) <=> 7,8-diaminononanoate (s_0341) | cytoplasm | - | - | -
r_1633: acetaldehyde transport | acetaldehyde (s_0360) <=> acetaldehyde (s_0359) | cytoplasm | - | - | -
r_1686: citrate transport | citrate (s_0523) <=> citrate (s_0522) | cytoplasm | - | - | -
r_1697: CO2 transport | CO2 (s_0456) <=> CO2 (s_0458) | cytoplasm | - | - | -
r_1713: D-glucosamine 6-phosphate uniport | alpha-D-glucosamine 6-phosphate (s_0413) <=> alpha-D-glucosamine 6-phosphate (s_0412) | cytoplasm | - | - | -
r_1728: deoxyadenosine transport | 2'-deoxyadenosine (s_0133) => 2'-deoxyadenosine (s_0132) | cytoplasm | - | - | -
r_1731: deoxycytidine transport | deoxycytidine (s_0611) => deoxycytidine (s_0610) | cytoplasm | - | - | -
r_1732: deoxyguanosine transport | 2'-deoxyguanosine (s_0135) => 2'-deoxyguanosine (s_0134) | cytoplasm | - | - | -
r_1733: deoxyinosine transport | 2'-deoxyinosine (s_0137) => 2'-deoxyinosine (s_0136) | cytoplasm | - | - | -
r_1735: deoxyuridine transport | 2'-deoxyuridine (s_0139) => 2'-deoxyuridine (s_0138) | cytoplasm | - | FUI1 [YBL042C] | -
r_1750: dTTP uniport | dTTP (s_0651) <=> dTTP (s_0650) | cytoplasm | - | - | -
r_1762: ethanol transport | ethanol (s_0680) <=> ethanol (s_0681) | cytoplasm | - | - | -
r_1777: myristate (n-C14:0) transport | myristate (s_1163) <=> myristate (s_1161) | cytoplasm | - | - | -
r_1795: formate transport | formate (s_0723) <=> formate (s_0722) | cytoplasm | - | AQR1 [YNL065W] | -
r_1796: formate transport | fumarate (s_0726) <=> fumarate (s_0725) | cytoplasm | - | - | -
r_1813: glycoaldehyde transport | glycolaldehyde (s_0776) <=> glycolaldehyde (s_0775) | cytoplasm | - | - | -
r_1816: glyoxylate transport | glyoxylate (s_0779) <=> glyoxylate (s_0780) | cytoplasm | - | AQR1 [YNL065W] | -
r_1823: guanosine transport | guanosine (s_0791) => guanosine (s_0790) | cytoplasm | - | - | -
r_1824: H+ diffusion | H+ (s_0796) => H+ (s_0794) | cytoplasm | - | - | -
r_1835: hexadecanoate (n-C16:0) transport | palmitate (s_1288) <=> palmitate (s_1286) | cytoplasm | - | FAT1 [YBR041W] | -
r_1836: hexadecenoate (n-C16:1) transport | palmitoleate (s_1295) <=> palmitoleate (s_1293) | cytoplasm | - | FAT1 [YBR041W] | -
r_1842: hypoxanthine transport | hypoxanthine (s_0844) <=> hypoxanthine (s_0843) | cytoplasm | - | - | -
r_1845: indole-3-acetaldehyde transport | indol-3-ylacetaldehyde (s_0850) <=> indol-3-ylacetaldehyde (s_0851) | cytoplasm | - | - | -
r_1848: inosine transport | inosine (s_0857) => inosine (s_0856) | cytoplasm | - | - | -
r_1863: isoamyl alcohol transport | isoamylol (s_0929) <=> isoamylol (s_0930) | cytoplasm | - | - | -
r_1868: isobutyl alcohol transport | isobutanol (s_0932) <=> isobutanol (s_0933) | cytoplasm | - | - | -
r_1876: L-arabinitol transport | L-arabinitol (s_0962) <=> L-arabinitol (s_0961) | cytoplasm | - | - | -
r_1895: L-homoserine transport | L-homoserine (s_1015) <=> L-homoserine (s_1014) | cytoplasm | - | - | -
r_1901: L-malate transport | (S)-malate (s_0067) <=> (S)-malate (s_0066) | cytoplasm | - | - | -
r_1652: alpha-ketoglutarate/malate transporter | (S)-malate (s_0067) + 2-oxoglutarate (s_0180) <=> (S)-malate (s_0066) + 2-oxoglutarate (s_0181) | cytoplasm | - | - | -
r_1588: 2-oxoglutarate transport | 2-oxoglutarate (s_0181) <=> 2-oxoglutarate (s_0180) | cytoplasm | - | - | -
r_1910: L-sorbose transport | L-sorbose (s_1044) <=> L-sorbose (s_1043) | cytoplasm | - | HXT15 [YDL245C] or HXT7 [YDR342C] or HXT6 [YDR343C] or HXT3 [YDR345C] or HXT13 [YEL069C] or HXT10 [YFL011W] or HXT4 [YHR092C] or HXT5 [YHR096C] or HXT8 [YJL214W] or HXT9 [YJL219W] or HXT16 [YJR158W] or HXT17 [YNR072W] or HXT11 [YOL156W] | -
r_1972: NMN transport | NMN (s_1225) => NMN (s_1224) | cytoplasm | - | - | -
r_1979: O2 transport | oxygen (s_1277) <=> oxygen (s_1275) | cytoplasm | - | - | -
r_1981: octadecanoate (n-C18:0) transport | stearate (s_1450) <=> stearate (s_1449) | cytoplasm | - | FAT1 [YBR041W] | -
r_1988: oxaloacetate transport | oxaloacetate (s_1271) <=> oxaloacetate (s_1272) | cytoplasm | - | - | -
r_1990: oxidized glutathione uniport | glutathione disulfide (s_0755) => glutathione disulfide (s_0754) | cytoplasm | - | OPT1 [YJL212C] | -
r_1998: PAP uniport | adenosine 3',5'-bismonophosphate (s_0391) <=> adenosine 3',5'-bismonophosphate (s_0390) | cytoplasm | - | - | -
r_2002: phenylacetaldehyde transport | phenylacetaldehyde (s_1318) <=> phenylacetaldehyde (s_1319) | cytoplasm | - | - | -
r_2040: riboflavin transport | riboflavin (s_1406) => riboflavin (s_1405) | cytoplasm | - | MCH5 [YOR306C] | -
r_2057: succinate transport | succinate (s_1459) <=> succinate (s_1458) | cytoplasm | - | - | -
r_2075: thymidine transport | thymidine (s_1494) <=> thymidine (s_1493) | cytoplasm | - | - | -
r_2084: tryptophol transport | tryptophol (s_1529) <=> tryptophol (s_1530) | cytoplasm | - | - | -
r_2101: xanthine transport | 9H-xanthine (s_0358) <=> 9H-xanthine (s_0357) | cytoplasm | - | - | -
r_2103: xanthosine transport | xanthosine (s_1564) => xanthosine (s_1563) | cytoplasm | - | - | -
r_2105: xylitol transport | xylitol (s_1567) <=> xylitol (s_1566) | cytoplasm | - | HXT15 [YDL245C] or FPS1 [YLL043W] | -
r_2136: 14-demethyllanosterol transport | 14-demethyllanosterol (s_2766) <=> 14-demethyllanosterol (s_0122) | cytoplasm | - | - | -
r_2139: ergosta-5,7,22,24(28)-tetraen-3beta-ol transport | ergosta-5,7,22,24(28)-tetraen-3beta-ol (s_2768) <=> ergosta-5,7,22,24(28)-tetraen-3beta-ol (s_0662) | cytoplasm | - | - | -
r_2184: octanoate (n-C8:0) transport | octanoate (s_1250) <=> octanoate (s_1248) | cytoplasm | - | - | -
r_2185: decanoate (n-C10:0) transport | decanoate (s_0597) <=> decanoate (s_0595) | cytoplasm | - | - | -
r_2186: laurate (n-C12:0) transport | laurate (s_1067) <=> laurate (s_1065) | cytoplasm | - | FAT1 [YBR041W] | -
r_2190: butyrate (n-C4:0) transport | butyrate (s_2822) <=> butyrate (s_2828) | cytoplasm | - | AQR1 [YNL065W] | -
r_2191: hexanoate (n-C6:0) transport | hexanoate (s_2824) <=> hexanoate (s_2829) | cytoplasm | - | AQR1 [YNL065W] | -
r_2192: octadecenoate (n-C18:1) transport | oleate (s_2826) <=> oleate (s_1260) | cytoplasm | - | FAT1 [YBR041W] | -
r_4172: P-type cation-transporting ATPase (EC 3.6.3.3) (Cadmium resistance protein 2) (Cadmium-translocating P-type ATPase) (Cd(2+)-exporting ATPase) | ATP + H2O + cadmium(2+) => ADP + H+ + phosphate + cadmium(2+) | cytoplasm | - | PCA1 [YBR295W] | -
r_4225: Broad-range acid phosphatase DET1 (EC 3.1.3.-) (Decreased ergosterol transport protein 1) | ATP + H2O + sterols <=> ADP + H+ + phosphate + sterols | cytoplasm | - | DET1 [YDR051C] or YOL075C | -
r_4341: glycerol 2-phosphate(2-) transport | glycerol 2-phosphate(2-) (s_4063) <=> glycerol 2-phosphate(2-) (s_4062) | cytoplasm | - | - | -
r_4343: L-Threonine phosphate transport in via proton symport | H+ (s_0796) + O-phospho-L-threonine (s_4065) <=> H+ (s_0794) + O-phospho-L-threonine (s_4064) | cytoplasm | - | - | -
r_4346: Guanosine transport via proton symport | H+ (s_0796) + guanosine 2'-monophosphate (s_4067) <=> H+ (s_0794) + guanosine 2'-monophosphate (s_4066) | cytoplasm | - | - | -
r_4348: Guanosine transport via proton symport(for 3'-GMP) | H+ (s_0796) + 3'-GMP (s_4069) <=> H+ (s_0794) + 3'-GMP (s_4068) | cytoplasm | - | - | -
r_4349: 2-Phosphoglycolate transport in/out via proton symport | H+ (s_0796) + 2-phosphoglycolate (s_4070) <=> H+ (s_0794) + 2-phosphoglycolate (s_4071) | cytoplasm | - | - | -
r_4352: cysteamine S-phosphate transport via proton symport | cysteamine S-phosphate (s_4075) <=> cysteamine S-phosphate (s_4072) | cytoplasm | - | - | -
r_4356: 2-aminobutyrate transport | H+ (s_0796) + 2-aminobutanoate (s_4080) <=> H+ (s_0794) + 2-aminobutanoate (s_4079) | cytoplasm | - | - | -
r_4358: Uridine 2'-phosphate transport in via proton symport | H+ (s_0796) + uridine 2'-phosphate (s_4082) <=> H+ (s_0794) + uridine 2'-phosphate (s_4081) | cytoplasm | - | - | -
r_4360: 3'-UMP transport in via proton symport | H+ (s_0796) + 3'-UMP (s_4084) <=> H+ (s_0794) + 3'-UMP (s_4083) | cytoplasm | - | - | -
r_4361: Gly-Met transport via proton symport | H+ (s_0796) + Gly-Met (s_4085) <=> H+ (s_0794) + Gly-Met (s_4086) | cytoplasm | - | DAL5 [YJR152W] or PTR2 [YKR093W] | -
r_4364: N-phosphocreatine transport | H+ (s_0796) + N-phosphocreatine (s_4090) <=> H+ (s_0794) + N-phosphocreatine (s_4088) | cytoplasm | - | - | -
r_4365: creatinine transport | H+ (s_0796) + creatinine (s_4091) <=> H+ (s_0794) + creatinine (s_4089) | cytoplasm | - | - | -
r_4367: L-arginine phosphate transport in/out via proton symport | H+ (s_0796) + N(omega)-phospho-L-arginine (s_4093) <=> H+ (s_0794) + N(omega)-phospho-L-arginine (s_4092) | cytoplasm | - | - | -
r_4369: Tripolyphosphate transport in via proton symport | H+ (s_0796) + triphosphate (s_4099) <=> H+ (s_0794) + triphosphate (s_4098) | cytoplasm | - | - | -
r_4371: Cytidine- 2'- Monophosphate transport in via proton symport | H+ (s_0796) + cytidine 2'-phosphate (s_4101) <=> H+ (s_0794) + cytidine 2'-phosphate (s_4100) | cytoplasm | - | - | -
r_4373: 2',3'-Cyclic UMP transport in via proton symport | H+ (s_0796) + 2',3'-cyclic UMP (s_4103) <=> H+ (s_0794) + 2',3'-cyclic UMP (s_4102) | cytoplasm | - | - | -
r_4375: 3-Sulfino-L-alanine transport via proton antiport | H+ (s_0796) + 3-sulfino-L-alanine (s_4105) <=> H+ (s_0794) + 3-sulfino-L-alanine (s_4104) | cytoplasm | - | - | -
r_4377: 3AMP transport via diffusion (extracellular to periplasm) | 3'-AMP (s_4107) <=> 3'-AMP (s_4106) | cytoplasm | - | - | -
r_4379: Palatinose transport in via proton symport | H+ (s_0796) + 6-O-alpha-D-glucopyranosyl-D-fructofuranose (s_4109) <=> H+ (s_0794) + 6-O-alpha-D-glucopyranosyl-D-fructofuranose (s_4108) | cytoplasm | - | - | -
r_4381: Acetylcysteine transport via proton symport | H+ (s_0796) + N-acetyl-L-cysteine (s_4111) <=> H+ (s_0794) + N-acetyl-L-cysteine (s_4110) | cytoplasm | - | - | -
r_4383: etrathionate transport via diffusion | tetrathionate (s_4114) <=> tetrathionate (s_4112) | cytoplasm | - | - | -
r_4385: 5-Dehydro-D-gluconate transport via proton symport | H+ (s_0796) + 5-dehydro-D-gluconate (s_4118) <=> H+ (s_0794) + 5-dehydro-D-gluconate (s_4117) | cytoplasm | - | - | -
r_4387: ala-L-asp-L transport via proton symport | H+ (s_0796) + Ala-Asp (s_4119) <=> H+ (s_0794) + Ala-Asp (s_4120) | cytoplasm | - | DAL5 [YJR152W] or PTR2 [YKR093W] | -
r_4389: 2',3'-Cyclic CMP transport in via proton symport | H+ (s_0796) + 2',3'-cyclic CMP (s_4127) <=> H+ (s_0794) + 2',3'-cyclic CMP (s_4126) | cytoplasm | - | - | -
r_4391: Methanol diffusion | methanol (s_4123) => methanol (s_4124) | cytoplasm | - | - | -
r_4392: alpha-Methyl-D-glucoside transport via proton symport | H+ (s_0796) + methyl alpha-D-glucopyranoside (s_4125) <=> H+ (s_0794) + methyl alpha-D-glucopyranoside (s_4122) | cytoplasm | - | - | -
r_4395: D-tagatose uptake via diffusion | D-tagatose (s_4130) <=> D-tagatose (s_4128) | cytoplasm | - | HXT15 [YDL245C] or HXT7 [YDR342C] or HXT6 [YDR343C] or HXT3 [YDR345C] or HXT13 [YEL069C] or HXT10 [YFL011W] or HXT4 [YHR092C] or HXT1 [YHR094C] or HXT5 [YHR096C] or HXT8 [YJL214W] or HXT9 [YJL219W] or HXT16 [YJR158W] or HXT2 [YMR011W] or HXT17 [YNR072W] or HXT11 [YOL156W] | -
r_4398: Ala-Gln transport via proton symport | H+ (s_0796) + Ala-Gln (s_4034) <=> H+ (s_0794) + Ala-Gln (s_4035) | cytoplasm | - | DAL5 [YJR152W] or PTR2 [YKR093W] | -
r_4402: Ala-Thr transport via proton symport (extracellular to cytosol) | H+ (s_0796) + Ala-Thr (s_4040) <=> H+ (s_0794) + Ala-Thr (s_4041) | cytoplasm | - | DAL5 [YJR152W] or PTR2 [YKR093W] | -
r_4404: Gly-Asn transport via proton symport (extracellular to cytosol) | H+ (s_0796) + Gly-Asn (s_4053) <=> H+ (s_0794) + Gly-Asn (s_4054) | cytoplasm | - | DAL5 [YJR152W] or PTR2 [YKR093W] | -
r_4405: glycerol 1-phosphate transport | glycerol 1-phosphate (s_4049) <=> glycerol 1-phosphate (s_4048) | cytoplasm | - | - | -
r_4406: D-O-Phosphoserine transport in/out via proton symport | H+ (s_0796) + O-phosphonatooxy-D-serine(2-) (s_4078) <=> H+ (s_0794) + O-phosphonatooxy-D-serine(2-) (s_4077) | cytoplasm | - | - | -
r_4408: L-alanyl-L-glutamate transport in via proton symport | H+ (s_0796) + Ala-Glu (s_4037) <=> H+ (s_0794) + Ala-Glu (s_4038) | cytoplasm | - | DAL5 [YJR152W] or PTR2 [YKR093W] | -
r_4419: L-Cysteate transport via proton symport | H+ (s_0796) + L-cysteate (s_4139) <=> H+ (s_0794) + L-cysteate (s_4138) | cytoplasm | - | - | -
r_4421: 2-Hydroxyethanesulfonate transport via proton symport | H+ (s_0796) + 2-hydroxyethane-1-sulfonate (s_4116) <=> H+ (s_0794) + 2-hydroxyethane-1-sulfonate (s_4115) | cytoplasm | - | - | -
r_4422: 3-Oxalomalate transport via proton symport | H+ (s_0796) + 3-oxalomalate(3-) (s_4137) <=> H+ (s_0794) + 3-oxalomalate(3-) (s_4136) | cytoplasm | - | - | -
r_4424: Gly-Gln transport via proton symport | H+ (s_0796) + Gly-Gln (s_4056) <=> H+ (s_0794) + Gly-Gln (s_4057) | cytoplasm | - | DAL5 [YJR152W] or PTR2 [YKR093W] | -
r_4427: N-Acetylmethionine transport via proton symport | H+ (s_0796) + N(alpha)-acetyl-L-methionine (s_4135) <=> H+ (s_0794) + N(alpha)-acetyl-L-methionine (s_4134) | cytoplasm | - | - | -
r_4428: Phosphotyrosine transport via proton symport | H+ (s_0796) + O(4)-phospho-L-tyrosine (s_4097) <=> H+ (s_0794) + O(4)-phospho-L-tyrosine (s_4096) | cytoplasm | - | - | -
r_4429: Ala-His transport via proton symport | H+ (s_0796) + Ala-His (s_4050) <=> H+ (s_0794) + Ala-His (s_4051) | cytoplasm | - | DAL5 [YJR152W] or PTR2 [YKR093W] | -
r_4433: thymidine 3-monophosphate transport | thymidine 3'-monophosphate (s_4045) <=> thymidine 3'-monophosphate (s_4044) | cytoplasm | - | - | -
r_4434: thymidine 5-monophosphate transport | thymidine 5'-monophosphate (s_4047) <=> thymidine 5'-monophosphate (s_4046) | cytoplasm | - | - | -
r_4437: Gly-Glu transport via proton symport (extracellular to cytosol) | H+ (s_0796) + Gly-Glu (s_4059) <=> H+ (s_0794) + Gly-Glu (s_4060) | cytoplasm | - | DAL5 [YJR152W] or PTR2 [YKR093W] | -
r_4443: 23cGMP transport via diffusion (extracellular to periplasm) | 2',3'-cyclic GMP (s_4095) <=> 2',3'-cyclic GMP (s_4094) | cytoplasm | - | - | -
r_4444: D-Glycerate 2-phosphate transport in/out via proton symport | H+ (s_0796) + 2-phospho-D-glyceric acid (s_4141) <=> 2-phospho-D-glyceric acid (s_0188) + H+ (s_0794) | cytoplasm | - | - | -
r_4445: 3-Phospho-D-glycerate transport in/out via proton symport | H+ (s_0796) + 3-phosphonato-D-glycerate(3-) (s_4142) <=> 3-phosphonato-D-glycerate(3-) (s_0260) + H+ (s_0794) | cytoplasm | - | - | -
r_4446: D-glucose 1-phosphate transport via diffusion | D-glucose 1-phosphate (s_4145) <=> D-glucose 1-phosphate (s_0567) | cytoplasm | - | - | -
r_4447: carbamoyl phosphate nuclear transport via diffusion | carbamoyl phosphate (s_4146) <=> carbamoyl phosphate (s_0455) | cytoplasm | - | - | -
r_4448: Met-Ala transport via proton symport (extracellular to cytosol) | H+ (s_0796) + Met-Ala (s_4143) <=> H+ (s_0794) + Met-Ala (s_4144) | cytoplasm | - | DAL5 [YJR152W] or PTR2 [YKR093W] | -
r_4450: O-Phospho-L-serine transport in via proton symport | H+ (s_0796) + 3-phospho-serine (s_4147) <=> 3-phospho-serine (s_0259) + H+ (s_0794) | cytoplasm | - | - | -
r_4451: GMP transport via proton symport | H+ (s_0796) + GMP (s_4148) <=> GMP (s_0782) + H+ (s_0794) | cytoplasm | - | - | -
r_4452: myo-inositol phosphate transport via diffusion (extracellular to periplasm) | myo-inositol hexakisphosphate (s_4149) <=> myo-inositol hexakisphosphate (s_1158) | cytoplasm | - | - | -
r_4453: D-glucose 6-phosphate transport | D-glucose 6-phosphate (s_4150) <=> D-glucose 6-phosphate (s_0568) | cytoplasm | - | - | -
r_4454: UMP transport | UMP (s_4151) <=> UMP (s_1545) | cytoplasm | - | - | -
r_4455: Phosphoenolpyruvate transport in via proton symport | H+ (s_0796) + phosphoenolpyruvate (s_4152) <=> H+ (s_0794) + phosphoenolpyruvate (s_1360) | cytoplasm | - | - | -
r_4456: Mannose 6-phosphate transport via diffusion (extracellular to periplasm) | D-mannose 6-phosphate (s_4153) <=> D-mannose 6-phosphate (s_0574) | cytoplasm | - | - | -
r_4457: O-Phosphoryl-Ethanolamine transport in via proton symport | H+ (s_0796) + O-phosphoethanolamine (s_4154) <=> H+ (s_0794) + O-phosphoethanolamine (s_1239) | cytoplasm | - | DNF2 [YDR093W] | -
r_4458: 6-Phospho-D-gluconate transport in/out via proton symport | H+ (s_0796) + 6-phospho-D-gluconate (s_4155) <=> 6-phospho-D-gluconate (s_0340) + H+ (s_0794) | cytoplasm | - | - | -
r_4459: MAN1P transport in/out via proton symport | H+ (s_0796) + D-mannose 1-phosphate (s_4156) <=> D-mannose 1-phosphate (s_0573) + H+ (s_0794) | cytoplasm | - | - | -
r_4460: Pyrophosphate transport in via proton symport | 2 H+ (s_0796) + diphosphate (s_4157) <=> diphosphate (s_0633) + 2 H+ (s_0794) | cytoplasm | - | - | -
r_4461: Choline phosphate intracellular transport | choline phosphate (s_4158) <=> choline phosphate (s_0514) | cytoplasm | - | - | -
r_4462: thiosulfate transport | thiosulfate (s_4159) <=> thiosulfate (s_4113) | cytoplasm | - | - | -
r_4463: AMP transport in/out via proton symport | H+ (s_0796) + AMP (s_4160) <=> AMP (s_0423) + H+ (s_0794) | cytoplasm | - | - | -
r_4464: 23cAMP transport via diffusion (extracellular to periplasm) | 2',3'-cyclic AMP (s_4161) <=> 2',3'-cyclic AMP (s_0131) | cytoplasm | - | - | -
r_4465: Adenosine- 2'-Monophosphate transport in via proton symport | H+ (s_0796) + adenosine 2'-phosphate (s_4162) <=> adenosine 2'-phosphate (s_0389) + H+ (s_0794) | cytoplasm | - | - | -
r_4466: CMP transport in/out via proton symport | H+ (s_0796) + CMP (s_4163) <=> CMP (s_0526) + H+ (s_0794) | cytoplasm | - | - | -
r_4467: D-glucosamine transport via diffusion (extracellular to periplasm) | D-Glucosamine (s_4164) <=> D-Glucosamine (s_3953) | cytoplasm | - | - | -
r_4470: Dihydroxyacetone transport via facilitated diffusion | glycerone (s_4167) <=> glycerone (s_0771) | cytoplasm | - | - | -
r_4471: Ala-Leu transport via proton symport (extracellular to cytosol) | H+ (s_0796) + Ala-Leu (s_4168) <=> H+ (s_0794) + Ala-Leu (s_4169) | cytoplasm | - | DAL5 [YJR152W] or PTR2 [YKR093W] | -
r_4473: L-alanylglycine transport via proton antiport | H+ (s_0796) + Ala-Gly (s_4170) <=> H+ (s_0794) + Ala-Gly (s_4171) | cytoplasm | - | DAL5 [YJR152W] or PTR2 [YKR093W] | -
r_4475: N-acetyl-L-glutamate transport | N-acetyl-L-glutamate (s_4172) <=> N-acetyl-L-glutamate (s_4173) | cytoplasm | - | - | -
r_4477: Lipoamide transport via proton symport | H+ (s_0796) + lipoamide (s_4174) <=> H+ (s_0794) + lipoamide (s_4175) | cytoplasm | - | - | -
r_4478: L-methionine S-oxide transport via diffusion (extracellular) | L-Methionine S-oxide (s_4176) <=> L-Methionine S-oxide (s_3837) | cytoplasm | - | - | -
r_4480: Cysteamine transport via proton antiport | H+ (s_0796) + cysteamine (s_4074) <=> H+ (s_0794) + cysteamine (s_4073) | cytoplasm | - | - | -
r_4493: Acetoacetate transport via diffusion | acetoacetate (s_4133) <=> acetoacetate (s_4132) | cytoplasm | - | AQR1 [YNL065W] | -
r_4587: Ca(2+) transport | H+ (s_0796) + Ca(2+) (s_4199) <=> H+ (s_0794) + Ca(2+) (s_3880) | cytoplasm | - | SMF1 [YOL122C] | -
r_4588: chloride transport | chloride (s_4200) <=> chloride (s_3778) | cytoplasm | - | BOR1 [YNL275W] | -
r_4589: Cu2(+) transport | H+ (s_0796) + Cu2(+) (s_4201) <=> H+ (s_0794) + Cu2(+) (s_4019) | cytoplasm | - | SMF1 [YOL122C] | -
r_4590: Mn(2+) transport | H+ (s_0796) + Mn(2+) (s_4202) <=> H+ (s_0794) + Mn(2+) (s_3801) | cytoplasm | - | ALR1 [YOL130W] | -
r_4591: Zn(2+) transport | H+ (s_0796) + Zn(2+) (s_4203) <=> H+ (s_0794) + Zn(2+) (s_3822) | cytoplasm | - | ZRT1 [YGL255W] or ZRT2 [YLR130C] | -
r_4592: Mg(2+) transport | H+ (s_0796) + Mg(2+) (s_4204) <=> H+ (s_0794) + Mg(2+) (s_4013) | cytoplasm | - | HIP1 [YGR191W] or ALR1 [YOL130W] | -
r_4639: ethyl hexanoate transport | ethyl hexanoate (s_4221) <=> ethyl hexanoate (s_4226) | cytoplasm | - | - | -
r_4640: ethyl octanoate transport | ethyl octanoate (s_4222) <=> ethyl octanoate (s_4227) | cytoplasm | - | - | -
r_4641: ethyl butanoate transport | ethyl butanoate (s_4223) <=> ethyl butanoate (s_4228) | cytoplasm | - | - | -
r_4642: hexyl acetate transport | hexyl acetate (s_4224) => hexyl acetate (s_4229) | cytoplasm | - | - | -
r_4643: ethyl decanoate transport | ethyl decanoate (s_4225) => ethyl decanoate (s_4230) | cytoplasm | - | - | -
r_4656: propanal transport, cytosol | propanal (s_4232) <=> propanal (s_4236) | cytoplasm | - | - | -
r_4657: 1-propyl alcohol transport, cytosol | propanol (s_4233) <=> propanol (s_4237) | cytoplasm | - | - | -
r_4665: methional transport, cytosol | methional (s_4238) <=> methional (s_4242) | cytoplasm | - | - | -
r_4666: methionol transport, cytosol | methionol (s_4239) <=> methionol (s_4243) | cytoplasm | - | - | -
r_4674: (4-hydroxyphenyl)acetaldehyde transport, cytosol | (4-hydroxyphenyl)acetaldehyde (s_4244) <=> (4-hydroxyphenyl)acetaldehyde (s_4248) | cytoplasm | - | - | -
r_4675: tyrosol transport, cytosol | tyrosol (s_4245) <=> tyrosol (s_4249) | cytoplasm | - | - | -
r_4688: tyrosyl acetate transport | tyrosyl acetate (s_4254) => tyrosyl acetate (s_4255) | cytoplasm | - | - | -
r_4691: methionyl acetate transport | methionyl acetate (s_4256) => methionyl acetate (s_4257) | cytoplasm | - | - | -
r_4694: propyl acetate transport | propyl acetate (s_4258) => propyl acetate (s_4259) | cytoplasm | - | - | -
r_4698: ethyl propionate transport | ethyl propionate (s_4261) => ethyl propionate (s_4262) | cytoplasm | - | AQR1 [YNL065W] or JEN1 [YKL217W] | -
r_4726: ethyl-(2S)-lactate transport | ethyl (2S)-lactate (s_4271) <=> ethyl (2S)-lactate (s_4270) | cytoplasm | - | - | -
r_4728: ethyl-(2R)-lactate transport | ethyl (2R)-lactate (s_4273) <=> ethyl (2R)-lactate (s_4272) | cytoplasm | - | - | -
r_4730: diethyl-succinate transport | diethyl succinate (s_4274) <=> diethyl succinate (s_4275) | cytoplasm | - | - | -
r_4732: monoethyl-succinate transport | monoethyl succinate (s_4276) <=> monoethyl succinate (s_4277) | cytoplasm | - | - | -
r_4734: ethyl-benzoate transport | ethyl benzoate (s_4278) <=> ethyl benzoate (s_4279) | cytoplasm | - | - | -
r_4736: ethyl-pyruvate transport | ethyl pyruvate (s_4280) <=> ethyl pyruvate (s_4281) | cytoplasm | - | - | -
r_4738: benzyl-acetate transport | benzyl acetate (s_4288) <=> benzyl acetate (s_4289) | cytoplasm | - | - | -
r_4740: ethyl-isobutyrate transport | ethyl isobutyrate (s_4286) <=> ethyl isobutyrate (s_4287) | cytoplasm | - | - | -
r_4742: ethyl-2-methylbutyrate transport | ethyl 2-methylbutyrate (s_4283) <=> ethyl 2-methylbutyrate (s_4284) | cytoplasm | - | - | -
r_1125: choline transport | choline (s_0513) + H+ (s_0796) => choline (s_0512) + H+ (s_0794) | cytoplasm | - | HNM1 [YGL077C] | -
r_4332: Protein PNS1 (pH nine-sensitive protein 1) | choline (s_0512) <=> choline (s_0513) | cytoplasm | - | PNS1 [YOR161C] | -
r_1171: glycerol transport | glycerol (s_0766) + H+ (s_0796) => glycerol (s_0765) + H+ (s_0794) | cytoplasm | - | STL1 [YDR536W] or GUP1 [YGL084C] or GUP2 [YPL189W] | -
r_1172: glycerol transport via channel | glycerol (s_0765) => glycerol (s_0766) | cytoplasm | - | AQY3 [YFL054C] or FPS1 [YLL043W] | -
r_1250: putrescine excretion | putrescine (s_1389) => putrescine (s_1390) | cytoplasm | - | TPO5 [YKL174C] | - Closed in the default model.
r_1251: putrescine transport | H+ (s_0794) + putrescine (s_1390) <=> H+ (s_0796) + putrescine (s_1389) | cytoplasm | - | TPO1 [YLL028W] or TPO4 [YOR273C] | -
r_1259: spermidine excretion | spermidine (s_1439) => spermidine (s_1440) | cytoplasm | - | TPO5 [YKL174C] | - Closed in the default model.
r_1260: spermidine transport | H+ (s_0794) + spermidine (s_1440) <=> H+ (s_0796) + spermidine (s_1439) | cytoplasm | - | AGP2 [YBR132C] or DUR3 [YHL016C] or GAP1 [YKR039W] or TPO1 [YLL028W] or TPO4 [YOR273C] or SAM3 [YPL274W] | -

Genes: PMP1, PMP2, PMA1, PMA2, YND1, AQR1, JEN1, FCY2, FCY21, FCY22, FUN26, ATO3, MEP1, MEP2, MEP3, VHT1, HNM1, TPN1, HXT15, HXT7, HXT6, HXT3, HXT13, HXT10, HXT4, HXT1, HXT5, HXT8, HXT9, HXT16, HXT2, HXT17, HXT11, PDR11, AUS1, MPH2, STL1, MPH3, GAL2, CIN10, OPT1, GUP1, GUP2, AQY3, FPS1, AGP1, GAP1, TAT2, PUT4, DIP5, ITR1, ITR2, FET4, FET3, CAN1, ALP1, GNP1, AGP3, AGP2, BAP2, TAT1, BAP3, HIP1, LYP1, MUP1, MUP3, TMS1, TNA1, FEN2, PHO89, PHO87, PHO90, PHO84, PHO91, NHX1, TRK1, TPO5, TPO1, TPO4, SAM3, MMP1, NHA1, DUR3, TPO2, TPO3, SUL1, SUL2, SSU1, THI7, NRT1, THI72, FUR4, FUI1, AQY2, AQY1, FAT1, MCH5, PCA1, DET1, YOL075C, PNS1, DAL5, PTR2, DNF2, SMF1, BOR1, ALR1, ZRT1, ZRT2